One subsystem of Lactobacillus thailandensis DSM 22698 = JCM 13996 (Tjmoutinho/Lactobacillus), a genome-scale metabolic model of Lacticaseibacillus thailandensis DSM 22698 = JCM 13996: 19 reactions and 8 genes.
The model file names no subsystems; reactions are grouped by the subsystem or pathway that their identifiers have in BiGG, VMH, KEGG or MetaCyc, so a group may be only a fragment of its pathway.

1. Dodecanoyl-[acyl-carrier protein]:malonyl-CoA C-acyltransferase(decarboxylating, oxoacyl- and enoyl-reducing), EC 1.3.1.9, 2.3.1.86
   NADH + 2 H+ + (2E)-Dodecenoyl-[acp] -> NAD + Dodecanoyl-ACP  (cytosol)
   Genes: 1423810_._3_._peg_._265 or 1423810_._3_._peg_._266

2. dodecanoyl-[acyl-carrier-protein]:malonyl-[acyl-carrier-protein] C-acyltransferase (decarboxylating), EC 2.3.1.179, 2.3.1.180, 2.3.1.41
   Dodecanoyl-ACP + Malonyl-acyl-carrierprotein- -> CO2 + 3-oxotetradecanoyl-acp + ACP  (cytosol)
   Genes: 1423810_._3_._peg_._254 and 1423810_._3_._peg_._259

3. [Acyl-carrier-protein] acetyltransferase
   CoA + H+ + hexadecanoyl-acp <-> Palmitoyl-CoA + ACP  (cytosol)
   Genes: 1423810_._3_._peg_._257

4. Malonyl-CoA:[acyl-carrier-protein] S-malonyltransferase, EC 2.3.1.39, 2.3.1.85, 2.3.1.86
   H+ + Malonyl-CoA + ACP <-> CoA + Malonyl-acyl-carrierprotein-  (cytosol)
   Genes: 1423810_._3_._peg_._257

5. butyryl-[acyl-carrier protein]:malonyl-[acyl-carrier-protein] C-acyltransferase (decarboxylating), EC 2.3.1.179, 2.3.1.180, 2.3.1.41
   Butyryl-ACP + Malonyl-acyl-carrierprotein- -> CO2 + 3-Oxohexanoyl-[acp] + ACP  (cytosol)
   Genes: 1423810_._3_._peg_._254 and 1423810_._3_._peg_._259

6. acetyl-CoA:[acyl-carrier-protein] S-acetyltransferase, EC 2.3.1.179, 2.3.1.180, 2.3.1.38
   Acetyl-CoA + ACP <-> CoA + Acetyl-ACP  (cytosol)
   Genes: 1423810_._3_._peg_._254 and 1423810_._3_._peg_._259

7. Acyl-[acyl-carrier-protein]:malonyl-[acyl-carrier-protein] C-acyltransferase (decarboxylating), EC 2.3.1.179, 2.3.1.180, 2.3.1.41
   Malonyl-acyl-carrierprotein- + Acetyl-ACP -> CO2 + Acetoacetyl-ACP + ACP  (cytosol)
   Genes: 1423810_._3_._peg_._254 and 1423810_._3_._peg_._259

8. hexanoyl-[acyl-carrier protein]:malonyl-[acyl-carrier-protein] C-acyltransferase (decarboxylating), EC 2.3.1.179, 2.3.1.180, 2.3.1.41
   H+ + Hexanoyl-ACP + Malonyl-acyl-carrierprotein- -> CO2 + 3-oxooctanoyl-acp + ACP  (cytosol)
   Genes: 1423810_._3_._peg_._254 and 1423810_._3_._peg_._259

9. Decanoyl-[acyl-carrier protein]:malonyl-[acyl-carrier-protein] C-acyltransferase (decarboxylating), EC 2.3.1.179, 2.3.1.180, 2.3.1.41
   Decanoyl-ACP + Malonyl-acyl-carrierprotein- -> CO2 + 3-oxododecanoyl-acp + ACP  (cytosol)
   Genes: 1423810_._3_._peg_._254 and 1423810_._3_._peg_._259

10. Tetradecanoyl-[acyl-carrier protein]:malonyl-[acyl-carrier-protein] C-acyltransferase (decarboxylating), EC 2.3.1.179, 2.3.1.180, 2.3.1.41
   Myristoyl-ACP + Malonyl-acyl-carrierprotein- -> CO2 + 3-oxohexadecanoyl-acp + ACP  (cytosol)
   Genes: 1423810_._3_._peg_._254 and 1423810_._3_._peg_._259

11. Octanoyl-[acyl-carrier protein]:malonyl-[acyl-carrier-protein] C-acyltransferase (decarboxylating), EC 2.3.1.179, 2.3.1.180, 2.3.1.41
   Octanoyl-ACP + Malonyl-acyl-carrierprotein- -> CO2 + 3-oxodecanoyl-acp + ACP  (cytosol)
   Genes: 1423810_._3_._peg_._254 and 1423810_._3_._peg_._259

12. Decanoyl-[acyl-carrier protein]:malonyl-CoA C-acyltransferase(decarboxylating, oxoacyl- and enoyl-reducing), EC 1.3.1.9, 2.3.1.86
   NADH + 2 H+ + (2E)-Decenoyl-[acp] -> NAD + Decanoyl-ACP  (cytosol)
   Genes: 1423810_._3_._peg_._265 or 1423810_._3_._peg_._266

13. Butyryl-[acyl-carrier protein]:malonyl-CoA C-acyltransferase(decarboxylating, oxoacyl- and enoyl-reducing), EC 1.3.1.9, 2.3.1.86
   NADH + 2 H+ + But-2-enoyl-[acyl-carrier protein] -> NAD + Butyryl-ACP  (cytosol)
   Genes: 1423810_._3_._peg_._265 or 1423810_._3_._peg_._266

14. rxn07579, EC 1.3.1.-, 1.3.1.9
   NADH + H+ + (2E)-Octadecenoyl-[acp] <-> NAD + Stearoyl-[acyl-carrier protein]  (cytosol)
   Genes: 1423810_._3_._peg_._265 or 1423810_._3_._peg_._266

15. Octanoyl-[acyl-carrier protein]:malonyl-CoA C-acyltransferase(decarboxylating, oxoacyl- and enoyl-reducing), EC 1.3.1.9, 2.3.1.86
   NADH + H+ + (2E)-Octenoyl-[acp] -> NAD + Octanoyl-ACP  (cytosol)
   Genes: 1423810_._3_._peg_._265 or 1423810_._3_._peg_._266

16. Palmitate:CoA ligase (AMP-forming), EC 6.2.1.3
   ATP + CoA + Palmitate -> PPi + AMP + H+ + Palmitoyl-CoA  (cytosol)
   Genes: 1423810_._3_._peg_._1762 or 1423810_._3_._peg_._2038 or 1423810_._3_._peg_._2039

17. Hexadecanoyl-[acyl-carrier protein]:malonyl-CoA C-acyltransferase(decarboxylating, oxoacyl- and enoyl-reducing), EC 1.3.1.9, 2.3.1.86
   NADH + H+ + (2E)-Hexadecenoyl-[acp] -> NAD + hexadecanoyl-acp  (cytosol)
   Genes: 1423810_._3_._peg_._265 or 1423810_._3_._peg_._266

18. Tetradecanoyl-[acyl-carrier protein]:malonyl-CoA C-acyltransferase(decarboxylating, oxoacyl- and enoyl-reducing), EC 1.3.1.9, 2.3.1.86
   NADH + 2 H+ + (2E)-Tetradecenoyl-[acp] -> NAD + Myristoyl-ACP  (cytosol)
   Genes: 1423810_._3_._peg_._265 or 1423810_._3_._peg_._266

19. Hexanoyl-[acyl-carrier protein]:malonyl-CoA C-acyltransferase(decarboxylating, oxoacyl- and enoyl-reducing), EC 1.3.1.9, 2.3.1.86
   NADH + H+ + (2E)-Hexenoyl-[acp] -> NAD + Hexanoyl-ACP  (cytosol)
   Genes: 1423810_._3_._peg_._265 or 1423810_._3_._peg_._266

Genes: 1423810_._3_._peg_._254, 1423810_._3_._peg_._259, 1423810_._3_._peg_._265, 1423810_._3_._peg_._266, 1423810_._3_._peg_._257, 1423810_._3_._peg_._1762, 1423810_._3_._peg_._2038, 1423810_._3_._peg_._2039

Subsystem: Fatty acid biosynthesis